Amino sugar and nucleotide sugar metabolism in Moraxella catarrhalis
Subsystem of 480.345 (emmamglass/Bacterial_Pathogens_GENRE_Database), a genome-scale metabolic model of Moraxella catarrhalis. It holds 10 reactions and 9 genes.
The model file names no subsystems; reactions are grouped by the subsystem or pathway that their identifiers have in BiGG, VMH, KEGG or MetaCyc, so a group may be only a fragment of its pathway.
The model names genes by KEGG entries, such as glp:Glo7428_0727. These are probably homologs, not this organism's own genes.

reaction | equation | compartment | EC | gene rule | PMID
N-Acetyl-D-glucosamine 6-phosphate 2-epimerase | N-Acetyl-D-glucosamine 6-phosphate ⇌ N-Acetylmannosamine 6-phosphate | cytosol | 5.1.3.9 | glp:Glo7428_0727 | -
chitobiose N-acetylglucosaminohydrolase | Chitobiose + H2O ⇌ 2 N-Acetyl-beta-D-glucosamine | cytosol | 3.2.1.52 | rmr:Rmar_0925 or mcs:DR90_1639 | -
UDP-N-acetylmuramate:NADP+ oxidoreductase | UDP-MurNAc + NADP ⇌ NADPH + H+ + UDP-N-acetylglucosamine enolpyruvate | cytosol | 1.1.1.158, 1.3.1.98 | mcat:MC25239_00704 | -
UDP-N-acetylmuramate:NADP+ oxidoreductase | UDP-MurNAc + NAD ⇌ NADH + H+ + UDP-N-acetylglucosamine enolpyruvate | cytosol | 1.1.1.158, 1.3.1.98 | mcat:MC25239_00704 | -
Phosphoglucosamine Mutase | D-Glucosamine phosphate ⇌ D-Glucosamine1-phosphate | cytosol | 5.4.2.10 | mcs:DR90_1237 | -
Glucosamine-1-Phosphate N-Acetyltransferase | Acetyl-CoA + D-Glucosamine1-phosphate → CoA + H+ + N-Acetyl-D-glucosamine1-phosphate | cytosol | 2.3.1.157 | mcs:DR90_265 | -
Udp-N-Acetylglucosamine Diphosphorylase | N-Acetyl-D-glucosamine1-phosphate + UTP ⇌ PPi + UDP-N-acetylglucosamine | cytosol | 2.7.7.23 | mcs:DR90_265 | -
Phosphoenolpyruvate:Udp-N-Acetyl-D-Glucosamine 1-Carboxyvinyl-Transferase | UDP-N-acetylglucosamine + Phosphoenolpyruvate → UDP-N-acetylglucosamine enolpyruvate + Phosphate | cytosol | 2.5.1.7 | mct:MCR_1748 | -
CDP-4-dehydro-3,6-dideoxy-D-glucose:NAD+ 3-oxydoreductase | CDP-4-dehydro-3,6-dideoxy-D-glucose + H2O + NAD ⇌ CDP-4-dehydro-6-deoxy-D-glucose + NADH + H+ | cytosol | 1.17.1.1 | vpd:VAPA_2c08090 or nmv:NITMOv2_0588 | -
CDP-4-dehydro-3,6-dideoxy-D-glucose:NADP+ 3-oxydoreductase | H2O + NADP + CDP-4-dehydro-3,6-dideoxy-D-glucose ⇌ NADPH + H+ + CDP-4-dehydro-6-deoxy-D-glucose | cytosol | 1.17.1.1 | vpd:VAPA_2c08090 or nmv:NITMOv2_0588 | -